Purine metabolism in an organism or community that the file does not name
Subsystem of M2_S150.asm1 (Gibbons-Lab/2023_cdiff_venturelli), a genome-scale metabolic model of an organism or community that the file does not name. It holds 12 reactions and 8 genes.
The model file names no subsystems; reactions are grouped by the subsystem or pathway that their identifiers have in BiGG, VMH, KEGG or MetaCyc, so a group may be only a fragment of its pathway.

- DGDP + H+ + Phosphoenolpyruvate → DGTP + Pyruvate in the cytosol. DGTP:pyruvate 2-O-phosphotransferase, cytosol (EC 2.7.1.40), encoded by M2_S150_k141_29_183.
- ATP + Reduced FMN → DATP + FMN C17H19N4O9P + H2O in the cytosol. ANTDR, encoded by M2_S150_k141_55_2.
- ADP + ATP + 4 H+ → P1,P3-Bis(5-adenosyl) triphosphate + Diphosphate in the cytosol. AP3S, encoded by M2_S150_k141_53_39.
- H2O + P1,P3-Bis(5-adenosyl) triphosphate → ADP + AMP + 5 H+ in the cytosol. TPHAP, no gene assigned.
- ATP + Deoxyguanosine → ADP + DGMP + H+ in the cytosol. Deoxyguanosine kinase (EC 2.7.1.113, 2.7.1.145, 2.7.1.74), encoded by M2_S150_k141_114_130.
- ATP + GTP + 6 H+ → AMP + PppGpp in the cytosol. GDPDPKE, encoded by M2_S150_k141_109_156 or M2_S150_k141_83_43.
- H2O + PppGpp → 8 H+ + Phosphate + Guanosine 3',5'-bis(diphosphate) in the cytosol. GDTPR, encoded by M2_S150_k141_109_156 or M2_S150_k141_129_78.
- H2O + PppGpp → GTP + 7 H+ + Diphosphate in the cytosol. PPGPPDPE, encoded by M2_S150_k141_83_43.
- Guanosine + H2O → Guanine + D-Ribose in the cytosol. Ribosylpyrimidine nucleosidase (EC 3.2.2.1, 3.2.2.8), encoded by M2_S150_k141_121_45.
- 2-Deoxy-D-ribose 1-phosphate + 2 H+ ⇌ 2-deoxy-alpha-D-ribose 1-phosphate in the cytosol. R1PI, no gene assigned.
- Reduced FMN + GTP → DGTP + FMN C17H19N4O9P + H2O in the cytosol. RNTR2_2, encoded by M2_S150_k141_55_2.
- DADP + H+ + Phosphoenolpyruvate → DATP + Pyruvate in the cytosol. DATP:pyruvate O2-phosphotransferase Purine metabolism EC:2.7.1.40, encoded by M2_S150_k141_29_183.